Lysine biosynthesis in Companilactobacillus nodensis DSM 19682 = JCM 14932 = NBRC 107160
Subsystem of Lactobacillus nodensis DSM 19682 = JCM 14932 = NBRC 107160 (Tjmoutinho/Lactobacillus), a genome-scale metabolic model of Companilactobacillus nodensis DSM 19682 = JCM 14932 = NBRC 107160. It holds 7 reactions and 4 genes.
The model file names no subsystems; reactions are grouped by the subsystem or pathway that their identifiers have in BiGG, VMH, KEGG or MetaCyc, so a group may be only a fragment of its pathway.

1. N6-Acetyl-LL-2,6-diaminoheptanedioate amidohydrolase, EC 3.5.1.47
   H2O + N-acetyl-LL-2,6-diaminopimelate ⇌ Acetate + LL-2,6-Diaminopimelate  (cytosol)
   Genes: 1423775_._5_._peg_._2614

2. LL-2,6-Diaminoheptanedioate 2-epimerase, EC 5.1.1.7
   LL-2,6-Diaminopimelate ⇌ meso-2,6-Diaminopimelate  (cytosol)
   Genes: 1423775_._5_._peg_._2618

3. meso-2,6-diaminoheptanedioate carboxy-lyase (L-lysine-forming), EC 4.1.1.20
   H+ + meso-2,6-Diaminopimelate ⇌ CO2 + L-Lysine  (cytosol)
   Genes: 1423775_._5_._peg_._2616

4. UDP-N-acetylmuramoyl-L-alanyl-D-glutamate:(L)-meso-2,6-diaminoheptanedioate gamma-ligase (ADP-forming), EC 6.3.2.13
   ATP + meso-2,6-Diaminopimelate + UDP-N-acetylmuramoyl-L-alanyl-D-glutamate → ADP + Phosphate + H+ + UDP-N-acetylmuramoyl-L-alanyl-D-gamma-glutamyl-meso-2-6-diaminopimelate  (cytosol)

5. UDP-N-acetylmuramoyl-L-alanyl-D-glutamyl-meso-2,6-diaminoheptanedioate:D-alanyl-D-alanine ligase(ADP-forming), EC 6.3.2.10, 6.3.2.15
   ATP + Ala-Ala + UDP-N-acetylmuramoyl-L-alanyl-D-gamma-glutamyl-meso-2-6-diaminopimelate → ADP + Phosphate + H+ + UDP-N-acetylmuramoyl-L-alanyl-D-glutamyl-6-carboxy-L-lysyl-D-alanyl- D-alanine  (cytosol)

6. rxn03012, EC 3.5.99.-
   L-2-Amino-6-oxopimelate → H2O + H+ + tetrahydrodipicolinate  (cytosol)

7. Acetyl-CoA:L-2,3,4,5-tetrahydrodipicolinate N2-acetyltransferase, EC 2.3.1.89
   H2O + Acetyl-CoA + tetrahydrodipicolinate ⇌ CoA + L-2-Acetamido-6-oxopimelate  (cytosol)
   Genes: 1423775_._5_._peg_._2615